Pathway: Aminoacyl-tRNA biosynthesis - Brevibacterium sp. JSBI002
KEGG pathway brej00970
Organism: Brevibacterium sp. JSBI002 (Prokaryotes > Bacteria > Actinomycetota > Brevibacterium)
The steps and any description are KEGG's general ones. This genome's genes are matched to them by orthology.
Only part of this genome's gene assignments is listed here.
Class: Genetic Information Processing > Translation

## Reactions
  L-Tyrosine => L-Tyrosyl-tRNA(Tyr). ATP + L-Tyrosine + tRNA(Tyr) <=> AMP + Diphosphate + L-Tyrosyl-tRNA(Tyr) (R02918, EC 6.1.1.1). Catalysed by tyrosyl-tRNA synthetase: tyrS (LJ362_10350).
  L-Alanine => L-Alanyl-tRNA. ATP + L-Alanine + tRNA(Ala) <=> AMP + Diphosphate + L-Alanyl-tRNA (R03038, EC 6.1.1.7). Catalysed by alanyl-tRNA synthetase: alaS (LJ362_09170).
  L-Arginine => L-Arginyl-tRNA(Arg). ATP + L-Arginine + tRNA(Arg) <=> AMP + Diphosphate + L-Arginyl-tRNA(Arg) (R03646, EC 6.1.1.19). Catalysed by arginyl-tRNA synthetase: argS (LJ362_00125).
  L-Asparaginyl-tRNA(Asn) => L-Aspartyl-tRNA(Asn). L-Asparaginyl-tRNA(Asn) + L-Glutamate + Orthophosphate + ADP <=> L-Aspartyl-tRNA(Asn) + L-Glutamine + ATP + H2O (R04212, EC 6.3.5.6). Catalysed by aspartyl-tRNA(Asn)/glutamyl-tRNA(Gln) amidotransferase subunit B: gatB (LJ362_11710); aspartyl-tRNA(Asn)/glutamyl-tRNA(Gln) amidotransferase subunit C: gatC (LJ362_11720).
  L-Cysteine => L-Cysteinyl-tRNA(Cys). ATP + L-Cysteine + tRNA(Cys) <=> AMP + Diphosphate + L-Cysteinyl-tRNA(Cys) (R03650, EC 6.1.1.16). Catalysed by cysteinyl-tRNA synthetase: cysS (LJ362_14050).
  Glutaminyl-tRNA => L-Glutamyl-tRNA(Gln). Glutaminyl-tRNA + L-Glutamate + Orthophosphate + ADP <=> L-Glutamyl-tRNA(Gln) + L-Glutamine + ATP + H2O (R03905, EC 6.3.5.7). Catalysed by aspartyl-tRNA(Asn)/glutamyl-tRNA(Gln) amidotransferase subunit B: gatB; aspartyl-tRNA(Asn)/glutamyl-tRNA(Gln) amidotransferase subunit C: gatC.
  Glycine => Glycyl-tRNA(Gly). ATP + Glycine + tRNA(Gly) <=> AMP + Diphosphate + Glycyl-tRNA(Gly) (R03654, EC 6.1.1.14). Catalysed by glycyl-tRNA synthetase: LJ362_09520.
  L-Histidine => L-Histidyl-tRNA(His). ATP + L-Histidine + tRNA(His) <=> AMP + Diphosphate + L-Histidyl-tRNA(His) (R03655, EC 6.1.1.21). Catalysed by histidyl-tRNA synthetase: hisS (LJ362_09195).
  L-Isoleucine => L-Isoleucyl-tRNA(Ile). ATP + L-Isoleucine + tRNA(Ile) <=> AMP + Diphosphate + L-Isoleucyl-tRNA(Ile) (R03656, EC 6.1.1.5). Catalysed by isoleucyl-tRNA synthetase: ileS (LJ362_07605).
  L-Leucine => L-Leucyl-tRNA. ATP + L-Leucine + tRNA(Leu) <=> AMP + Diphosphate + L-Leucyl-tRNA (R03657, EC 6.1.1.4). Catalysed by leucyl-tRNA synthetase: leuS (LJ362_09415).
  L-Lysine => L-Lysyl-tRNA. ATP + L-Lysine + tRNA(Lys) <=> AMP + Diphosphate + L-Lysyl-tRNA (R03658, EC 6.1.1.6). Catalysed by lysyl-tRNA synthetase, class II: lysS (LJ362_04215).
  L-Methionine => L-Methionyl-tRNA. ATP + L-Methionine + tRNA(Met) <=> AMP + Diphosphate + L-Methionyl-tRNA (R03659, EC 6.1.1.10). Catalysed by methionyl-tRNA synthetase: metG (LJ362_12795).
  L-Methionyl-tRNA + 10-Formyltetrahydrofolate <=> Tetrahydrofolate + N-Formylmethionyl-tRNA (R03940, EC 2.1.2.9). Catalysed by methionyl-tRNA formyltransferase: LJ362_09055.
  L-Phenylalanine => L-Phenylalanyl-tRNA(Phe). ATP + L-Phenylalanine + tRNA(Phe) <=> AMP + Diphosphate + L-Phenylalanyl-tRNA(Phe) (R03660, EC 6.1.1.20). Catalysed by phenylalanyl-tRNA synthetase alpha chain: pheS (LJ362_10670); phenylalanyl-tRNA synthetase beta chain: pheT (LJ362_10665).
  L-Serine => L-Seryl-tRNA(Ser). ATP + L-Serine + tRNA(Ser) <=> AMP + Diphosphate + L-Seryl-tRNA(Ser) (R03662, EC 6.1.1.11). Catalysed by seryl-tRNA synthetase: serS (LJ362_14830).
  L-Threonine => L-Threonyl-tRNA(Thr). ATP + L-Threonine + tRNA(Thr) <=> AMP + Diphosphate + L-Threonyl-tRNA(Thr) (R03663, EC 6.1.1.3). Catalysed by threonyl-tRNA synthetase: thrS (LJ362_09270).
  L-Tryptophan => L-Tryptophanyl-tRNA(Trp). ATP + L-Tryptophan + tRNA(Trp) <=> AMP + Diphosphate + L-Tryptophanyl-tRNA(Trp) (R03664, EC 6.1.1.2). Catalysed by tryptophanyl-tRNA synthetase: trpS (LJ362_05030).
  L-Valine => L-Valyl-tRNA(Val). ATP + L-Valine + tRNA(Val) <=> AMP + Diphosphate + L-Valyl-tRNA(Val) (R03665, EC 6.1.1.9). Catalysed by valyl-tRNA synthetase: valS (LJ362_07585).
  L-Aspartate => L-Aspartyl-tRNA(Asp). tRNA(Asp) + L-Aspartate + ATP <=> L-Aspartyl-tRNA(Asp) + Diphosphate + AMP (R05577, EC 6.1.1.12). Catalysed by aspartyl-tRNA synthetase: aspS (LJ362_09190).
  L-Glutamate => L-Glutamyl-tRNA(Glu). tRNA(Glu) + L-Glutamate + ATP <=> L-Glutamyl-tRNA(Glu) + Diphosphate + AMP (R05578, EC 6.1.1.17). Catalysed by glutamyl-tRNA synthetase: gluQRS (LJ362_07955), gltX (LJ362_11465).
  L-Serine => L-Seryl-tRNA(Sec). ATP + L-Serine + tRNA(Sec) <=> AMP + Diphosphate + L-Seryl-tRNA(Sec) (R08218, EC 6.1.1.11). Catalysed by seryl-tRNA synthetase: serS.
  L-Seryl-tRNA(Sec) => L-Selenocysteinyl-tRNA(Sec). L-Seryl-tRNA(Sec) + Selenophosphoric acid <=> L-Selenocysteinyl-tRNA(Sec) + Orthophosphate (R08219, EC 2.9.1.1). Catalysed by L-seryl-tRNA(Ser) seleniumtransferase: selA (LJ362_16555).

## Other genes on the map
  LJ362_09285: tRNA-Cys [K14222]
  LJ362_04595: tRNA-Tyr [K14236]
  LJ362_16560: tRNA-Sec [K14238]
